One subsystem of Path2Models BMID000000141637, a genome-scale metabolic model of Escherichia coli 'BL21-Gold(DE3)pLysS AG': 85 reactions and 63 genes.
The model assigns no subsystems; reactions are grouped by the KEGG pathway of their KEGG reaction, so a group may be only a fragment of its pathway. Arrows are two-way because the pipeline did not curate directions.

reaction | equation | compartment | EC | gene rule | PMID
ATP:UMP phosphotransferase | UDP + ADP <=> ATP + UMP(2-) | intracellular | 2.7.4.14, 2.7.4.22, 2.7.4.25, 2.7.4.4 | ECBD_3448 or ECBD_2685 | -
UMP:diphosphate phospho-alpha-D-ribosyltransferase | uracil + 5-phosphoribosyl diphosphate <=> diphosphate(3-) + UMP(2-) | intracellular | 2.4.2.9 | ECBD_1190 | -
Orotidine-5'-phosphate:diphosphate phospho-alpha-D-ribosyl-transferase | orotate + 5-phosphoribosyl diphosphate <=> diphosphate(3-) + orotidine 5'-phosphate(3-) | intracellular | 2.4.2.10 | ECBD_0084 | -
orotidine-5'-phosphate carboxy-lyase (UMP-forming) | H(+) + orotidine 5'-phosphate(3-) <=> CO(2) + UMP(2-) | intracellular | 4.1.1.23 | ECBD_2338 | -
ATP:uridine 5'-phosphotransferase | H(+) + ADP + UMP(2-) <=> uridine + ATP | intracellular | 2.7.1.48 | ECBD_1589 | -
UTP:uridine 5'-phosphotransferase | 2 H(+) + UDP + UMP(2-) <=> UTP (3-) + uridine | intracellular | 2.7.1.48 | ECBD_1589 | -
GTP:uridine 5'-phosphotransferase | H(+) + uridine + GTP <=> H(+) + GDP(2-) + UMP(2-) | intracellular | 2.7.1.48 | ECBD_1589 | -
GTP:cytidine 5'-phosphotransferase | H(+) + cytidine + GTP <=> H(+) + GDP(2-) + CMP | intracellular | 2.7.1.-, 2.7.1.48 | ECBD_1589 | -
ITP:uridine 5'-phosphotransferase | 2 H(+) + UMP(2-) + IDP <=> uridine + ITP(3-) | intracellular | 2.7.1.48 | ECBD_1589 | -
ITP:cytidine 5'-phosphotransferase | 2 H(+) + CMP + IDP <=> cytidine + ITP(3-) | intracellular | 2.7.1.48 | ECBD_1589 | -
ATP:cytidine 5'-phosphotransferase | H(+) + CMP + ADP <=> ATP + cytidine | intracellular | 2.7.1.-, 2.7.1.48, 2.7.1.76 | ECBD_1589 | -
UTP:cytidine 5'-phosphotransferase | 2 H(+) + UDP + CMP <=> UTP (3-) + cytidine | intracellular | 2.7.1.48 | ECBD_1589 | -
dATP:cytidine 5'-phosphotransferase | H(+) + CMP + dADP <=> dATP + cytidine | intracellular | 2.7.1.48 | ECBD_1589 | -
dGTP:cytidine 5'-phosphotransferase | 2 H(+) + CMP + dGDP <=> cytidine + dGTP(3-) | intracellular | 2.7.1.48 | ECBD_1589 | -
dTTP:cytidine 5'-phosphotransferase | 2 H(+) + dTDP + CMP <=> cytidine + dTTP(3-) | intracellular | 2.7.1.48 | ECBD_1589 | -
dCTP:cytidine 5'-phosphotransferase | 2 H(+) + CMP + dCDP <=> cytidine + dCTP(3-) | intracellular | 2.7.1.48 | ECBD_1589 | -
dUTP:cytidine 5'-phosphotransferase | 2 H(+) + CMP + dUDP <=> cytidine + dUTP(3-) | intracellular | 2.7.1.48 | ECBD_1589 | -
Cytidine-5'-monophosphate phosphohydrolase | H2O + CMP <=> cytidine + phosphate | intracellular | 3.1.3.1, 3.1.3.2, 3.1.3.5 | ECBD_0980 or ECBD_1368 or ECBD_3176 or ECBD_3647 | -
Cytidine aminohydrolase | H(+) + H2O + cytidine <=> NH4(+) + uridine | intracellular | 3.5.4.5 | ECBD_1515 | -
CTP aminohydrolase | H(+) + H2O + CTP(3-) <=> UTP (3-) + NH4(+) | intracellular | 3.5.4.13 | ECBD_1590 | -
UTP:ammonia ligase (ADP-forming) | 2 H(+) + CTP(3-) + ADP + phosphate <=> UTP (3-) + NH4(+) + ATP | intracellular | 6.3.4.2 | ECBD_0949 | -
Cytosine aminohydrolase | H(+) + H2O + cytosine <=> NH4(+) + uracil | intracellular | 3.5.4.1 | ECBD_3320 | -
dCTP aminohydrolase | H(+) + H2O + dCTP(3-) <=> NH4(+) + dUTP(3-) | intracellular | 3.5.4.13, 3.5.4.14 | ECBD_1590 | -
dUTP:uridine 5'-phosphotransferase | 2 H(+) + dUDP + UMP(2-) <=> uridine + dUTP(3-) | intracellular | 2.7.1.48 | ECBD_1589 | -
2'-Deoxyuridine 5'-triphosphate:oxydized-thioredoxin 2'-oxidoreductase | thioredoxin disulfide + H2O + dUTP(3-) <=> UTP (3-) + thioredoxin | intracellular | 1.17.4.2 | ECBD_3796 | -
2'-Deoxyuridine 5'-diphosphate:oxidized-thioredoxin 2'-oxidoreductase | thioredoxin + UDP <=> thioredoxin disulfide + H2O + dUDP | intracellular | 1.17.4.1 | ECBD_1043 or ECBD_1044 or ECBD_1425 or ECBD_1426 | -
ATP:dUDP phosphotransferase | H(+) + ATP + dUDP <=> dUTP(3-) + ADP | intracellular | 2.7.4.6 | ECBD_1168 | -
dUTP nucleotidohydrolase | H2O + dUTP(3-) <=> H(+) + diphosphate(3-) + dUMP | intracellular | 3.6.1.19, 3.6.1.23 | ECBD_0086 or ECBD_0786 | -
ATP:dUMP phosphotransferase | dUDP + ADP <=> dUMP + ATP | intracellular | 2.7.4.14, 2.7.4.22, 2.7.4.25, 2.7.4.4, 2.7.4.9, 2.7.4.- | ECBD_2503 | -
ATP:deoxyuridine 5'-phosphotransferase | H(+) + dUMP + ADP <=> ATP + 2'-deoxyuridine | intracellular | 2.7.1.21, 2.7.1.76 | ECBD_2384 | -
Deoxycytidine aminohydrolase | H(+) + H2O + 2'-deoxycytidine <=> NH4(+) + 2'-deoxyuridine | intracellular | 3.5.4.14, 3.5.4.5 | ECBD_1515 | -
deoxyuridine:orthophosphate 2-deoxy-D-ribosyltransferase | 2'-deoxyuridine + phosphate <=> uracil + 2-deoxy-alpha-D-ribose 1-phosphate(2-) | intracellular | 2.4.2.1, 2.4.2.2, 2.4.2.23, 2.4.2.4 | ECBD_3636 or ECBD_3638 | -
thymidine:phosphate deoxy-alpha-D-ribosyltransferase | thymidine + phosphate <=> thymine + 2-deoxy-alpha-D-ribose 1-phosphate(2-) | intracellular | 2.4.2.2, 2.4.2.4 | ECBD_3638 | -
5-Methylcytosine aminohydrolase | H(+) + H2O + 5-methylcytosine <=> NH4(+) + thymine | intracellular | 3.5.4.1 | ECBD_3320 | -
R09983 | H(+) + H2O + (Z)-3-aminoacrylate <=> NH4(+) + 3-oxopropanoate | intracellular | 3.5.1.- | ECBD_2585 | -
3-hydroxypropionate:NADP+ oxidoreductase | H(+) + 3-oxopropanoate + NADPH <=> NADP(+) + 3-hydroxypropanoate | intracellular | 1.1.1.-, 1.1.1.298 | ECBD_2100 or ECBD_2586 | -
NADPH:oxidized-thioredoxin oxidoreductase | H(+) + thioredoxin disulfide + NADPH <=> thioredoxin + NADP(+) | intracellular | 1.6.4.5, 1.8.1.9 | ECBD_2707 | -
2'-Deoxyuridine 5'-triphosphate:oxydized-thioredoxin 2'-oxidoreductase | thioredoxin + CTP(3-) <=> thioredoxin disulfide + H2O + dCTP(3-) | intracellular | 1.17.4.2 | ECBD_3796 | -
dCTP:uridine 5'-phosphotransferase | 2 H(+) + dCDP + UMP(2-) <=> uridine + dCTP(3-) | intracellular | 2.7.1.48 | ECBD_1589 | -
ATP:dCDP phosphotransferase | H(+) + ATP + dCDP <=> dCTP(3-) + ADP | intracellular | 2.7.4.6 | ECBD_1168 | -
Deoxycytidine triphosphate:DNA deoxynucleotidyltransferase (DNA-directed) | diphosphate(3-) + DNA <=> dCTP(3-) + DNA | intracellular | 2.7.7.7 | ECBD_0002 or ECBD_1798 or ECBD_2502 or ECBD_3011 or ECBD_3186 or ECBD_3409 or ECBD_3435 or ECBD_3649 or ECBD_3777 or ECBD_4165 | -
deoxythymidine triphosphate:DNA deoxynucleotidyltransferase (DNA-directed) | diphosphate(3-) + DNA <=> dTTP(3-) + DNA | intracellular | 2.7.7.7 | ECBD_0002 or ECBD_1798 or ECBD_2502 or ECBD_3011 or ECBD_3186 or ECBD_3409 or ECBD_3435 or ECBD_3649 or ECBD_3777 or ECBD_4165 | -
dTTP:uridine 5'-phosphotransferase | 2 H(+) + dTDP + UMP(2-) <=> uridine + dTTP(3-) | intracellular | 2.7.1.48 | ECBD_1589 | -
ATP:dTDP phosphotransferase | H(+) + dTDP + ATP <=> dTTP(3-) + ADP | intracellular | 2.7.4.6 | ECBD_1168 | -
dATP:uridine 5'-phosphotransferase | H(+) + dADP + UMP(2-) <=> dATP + uridine | intracellular | 2.7.1.48 | ECBD_1589 | -
dGTP:uridine 5'-phosphotransferase | 2 H(+) + dGDP + UMP(2-) <=> uridine + dGTP(3-) | intracellular | 2.7.1.48 | ECBD_1589 | -
Uridine 5'-monophosphate phosphohydrolase | H2O + UMP(2-) <=> uridine + phosphate | intracellular | 3.1.3.1, 3.1.3.2, 3.1.3.25, 3.1.3.31, 3.1.3.5, 3.1.4.16 | ECBD_0980 or ECBD_1368 or ECBD_3176 or ECBD_3647 | -
Uridine:phosphate alpha-D-ribosyltransferase | uridine + phosphate <=> uracil + alpha-D-ribose 1-phosphate(2-) | intracellular | 2.4.2.2, 2.4.2.3 | ECBD_4198 | -
Cytidine:orthophosphate alpha-D-ribosyltransferase | cytidine + phosphate <=> alpha-D-ribose 1-phosphate(2-) + cytosine | intracellular | 2.4.2.2 | ECBD_1496 | -
Cytidine ribohydrolase | H2O + cytidine <=> beta-D-ribose + cytosine | intracellular | 3.2.2.1, 3.2.2.3, 3.2.2.8 | ECBD_1496 | -
uracil,FMNH2:oxygen oxidoreductase (uracil hydroxylating, ring-opening) | H(+) + (Z)-3-ureidoacrylate peracid + flavin mononucleotide <=> uracil + FMNH2 + dioxygen | intracellular | 1.14.99.46 | ECBD_2582 or ECBD_2587 | -
uracil hydro-lyase (adding D-ribose 5-phosphate;pseudouridine-5'-phosphate-forming) | H2O + pseudouridine 5'-phosphate(2-) <=> uracil + D-ribose 5-phosphate | intracellular | 3.2.-.-, 4.2.1.70 | ECBD_1493 | -
2'-Deoxycytidine diphosphate:oxidized-thioredoxin 2'-oxidoreductase | thioredoxin + CDP <=> thioredoxin disulfide + H2O + dCDP | intracellular | 1.17.4.1 | ECBD_1043 or ECBD_1044 or ECBD_1425 or ECBD_1426 | -
ATP:dCMP phosphotransferase | dCDP + ADP <=> dCMP(2-) + ATP | intracellular | 2.7.4.14, 2.7.4.25, 2.7.4.- | ECBD_2685 | -
2'-Deoxycytidine 5'-monophosphate phosphohydrolase | H2O + dCMP(2-) <=> 2'-deoxycytidine + phosphate | intracellular | 3.1.3.-, 3.1.3.5 | ECBD_0980 or ECBD_1368 or ECBD_3176 or ECBD_3647 | -
dCDP nucleotidohydrolase | H2O + dCDP <=> H(+) + dCMP(2-) + phosphate | intracellular | 3.6.1.12, 3.6.1.15, 3.6.1.19, 3.6.1.6, 3.6.1.9 | ECBD_2685 | -
5,10-Methylenetetrahydrofolate:dUMP C-methyltransferase | (6R)-5,10-methylenetetrahydrofolate + dUMP <=> dTMP + dihydrofolate(2-) | intracellular | 2.1.1.45 | ECBD_0898 | -
ATP:dTMP phosphotransferase | dTDP + ADP <=> dTMP + ATP | intracellular | 2.7.4.12, 2.7.4.9 | ECBD_2503 | -
Thymidylate 5'-phosphohydrolase | H2O + dTMP <=> thymidine + phosphate | intracellular | 3.1.3.35, 3.1.3.5 | ECBD_0980 or ECBD_1368 or ECBD_3176 or ECBD_3647 | -
ATP:thymidine 5'-phosphotransferase | H(+) + dTMP + ADP <=> ATP + thymidine | intracellular | 2.7.1.21 | ECBD_2384 | -
UTP:RNA uridylyltransferase | diphosphate(3-) + A 3'-phosphopolynucleotide <=> UTP (3-) + A 3'-phosphopolynucleotide | intracellular | 2.7.7.48, 2.7.7.52, 2.7.7.6 | ECBD_0076 or ECBD_0456 or ECBD_4045 or ECBD_4046 | -
polyribonucleotide:phosphate uridylyltransferase | UDP + A 3'-phosphopolynucleotide <=> A 3'-phosphopolynucleotide + phosphate | intracellular | 2.7.7.8 | ECBD_0576 | -
CTP:RNA cytidylyltransferase (DNA-directed) | A 3'-phosphopolynucleotide + CTP(3-) <=> diphosphate(3-) + A 3'-phosphopolynucleotide | intracellular | 2.7.7.48, 2.7.7.6 | ECBD_0076 or ECBD_0456 or ECBD_4045 or ECBD_4046 | -
polyribonucleotide:phosphate cytidylyltransferase | CDP + A 3'-phosphopolynucleotide <=> A 3'-phosphopolynucleotide + phosphate | intracellular | 2.7.7.8 | ECBD_0576 | -
Uridine triphosphate pyrophosphohydrolase | H(+) + diphosphate(3-) + UMP(2-) <=> UTP (3-) + H2O | intracellular | 3.1.3.31, 3.1.4.1, 3.6.1.19, 3.6.1.23, 3.6.1.8, 3.6.1.9 | ECBD_0948 or ECBD_0786 | -
ATP:UDP phosphotransferase | H(+) + UDP + ATP <=> UTP (3-) + ADP | intracellular | 2.7.4.6 | ECBD_1168 | -
UTP:L-glutamine amido-ligase (ADP-forming) | 2 H(+) + CTP(3-) + ADP + L-glutamate + phosphate <=> UTP (3-) + H2O + ATP + L-glutamine zwitterion | intracellular | 6.3.4.2 | ECBD_0949 | -
hydrogen-carbonate:L-glutamine amido-ligase (ADP-forming, carbamate-phosphorylating) | H2O + 2 ATP + L-glutamine zwitterion + bicarbonate <=> 2 H(+) + carbamoyl phosphate(2-) + 2 ADP + L-glutamate + phosphate | intracellular | 6.3.5.5 | ECBD_3582 or ECBD_3583 | -
carbamoyl-phosphate:L-aspartate carbamoyltransferase | H(+) + N-carbamoyl-L-aspartate(2-) + phosphate <=> carbamoyl phosphate(2-) + L-aspartate(1-) | intracellular | 2.1.3.2 | ECBD_3788 or ECBD_3789 | -
CTP diphosphohydrolase (diphosphate-forming) | H2O + CTP(3-) <=> H(+) + diphosphate(3-) + CMP | intracellular | 3.6.1.-, 3.6.1.19, 3.6.1.8 | ECBD_0948 | -
UDP-glucose glucophosphohydrolase | H2O + UDP-D-glucose(2-) <=> 2 H(+) + UMP(2-) + alpha-D-glucose 1-phosphate(2-) | intracellular | 3.6.1.45, 3.6.1.8, 3.6.1.9 | ECBD_0948 | -
(S)-dihydroorotate:fumarate oxidoreductase | orotate + succinate(2-) <=> (S)-dihydroorotate + fumarate(2-) | intracellular | 1.3.98.1 | ECBD_2650 | -
(S)-dihydroorotate amidohydrolase | H2O + (S)-dihydroorotate <=> H(+) + N-carbamoyl-L-aspartate(2-) | intracellular | 3.5.2.3 | ECBD_2538 | -
(S)-dihydroorotate:quinone oxidoreductase | orotate + a quinol <=> a quinone + (S)-dihydroorotate | intracellular | 1.3.5.2 | ECBD_2650 | -
(S)-dihydroorotate:NAD+ oxidoreductase | H(+) + NADH(2-) + orotate <=> (S)-dihydroorotate + NAD(+) | intracellular | 1.3.1.14, 1.3.3.2, 1.3.99.11 | ECBD_2650 | -
5,6-Dihydrouracil amidohydrolase | H2O + 5,6-dihydrouracil <=> H(+) + N-carbamoyl-beta-alaninate | intracellular | 3.5.2.2 | ECBD_0864 | -
ATP:CDP phosphotransferase | H(+) + CDP + ATP <=> CTP(3-) + ADP | intracellular | 2.7.4.3, 2.7.4.6 | ECBD_1168 | -
ATP:CMP phosphotransferase | CDP + ADP <=> ATP + CMP | intracellular | 2.7.4.14, 2.7.4.25, 2.7.4.3 | ECBD_2685 | -
5,6-Dihydrothymine amidohydrolase | H2O + 5,6-dihydrothymine <=> H(+) + 3-ureido-isobutyrate | intracellular | 3.5.2.2 | ECBD_0864 | -
ATP:pseudouridine 5'-phosphotransferase | H(+) + pseudouridine 5'-phosphate(2-) + ADP <=> ATP + pseudouridine | intracellular | 2.7.1.83 | ECBD_1492 | -
2',3'-Cyclic UMP 3'-nucleotidohydrolase | H2O + 2',3'-cyclic UMP <=> H(+) + 3'-UMP | intracellular | 3.1.4.16 | ECBD_3816 | -
2',3'-Cyclic CMP 3'-nucleotidohydrolase | H2O + 2',3'-cyclic CMP <=> H(+) + 3'-CMP | intracellular | 3.1.4.16 | ECBD_3816 | -
(Z)-3-ureidoacrylate-peracid amidohydrolase | H2O + (Z)-3-ureidoacrylate peracid <=> H(+) + (Z)-3-aminoperacrylic acid + carbamate | intracellular | 3.5.1.-, 3.5.1.110 | ECBD_2583 | -
R09982 | (Z)-3-aminoperacrylic acid <=> (Z)-3-aminoacrylate | intracellular | - | ECBD_2584 | -
Ureidoacrylate amidohydrolase | H2O + (Z)-3-ureidoacrylate <=> H(+) + (Z)-3-aminoacrylate + carbamate | intracellular | 3.5.1.110 | ECBD_2583 | -

Genes: ECBD_1043, ECBD_1044, ECBD_1425, ECBD_1426, ECBD_3448, ECBD_2685, ECBD_3582, ECBD_3583, ECBD_3788, ECBD_3789, ECBD_2538, ECBD_2650, ECBD_0084, ECBD_0576, ECBD_0076, ECBD_0456, ECBD_4045, ECBD_4046, ECBD_1168, ECBD_1590, ECBD_0949, ECBD_1190, ECBD_1589, ECBD_0980, ECBD_1368, ECBD_3176, ECBD_3647, ECBD_4198, ECBD_0864, ECBD_1515, ECBD_3320, ECBD_1496, ECBD_2707, ECBD_3796, ECBD_0002, ECBD_1798, ECBD_2502, ECBD_3011, ECBD_3186, ECBD_3409, ECBD_3435, ECBD_3649, ECBD_3777, ECBD_4165, ECBD_0086, ECBD_0786, ECBD_2503, ECBD_2384, ECBD_3636, ECBD_3638, ECBD_0898, ECBD_1492, ECBD_2338, ECBD_0948, ECBD_3816, ECBD_2582, ECBD_2587, ECBD_2583, ECBD_2100, ECBD_2586, ECBD_2584, ECBD_2585, ECBD_1493

Subsystem: Pyrimidine metabolism